Lactobacillus taiwanensis strain 103n (Tjmoutinho/Lactobacillus): Glycine, serine and threonine metabolism
Organism: Lactobacillus taiwanensis
7 reactions and 9 genes.
The model file names no subsystems; reactions are grouped by the subsystem or pathway that their identifiers have in BiGG, VMH, KEGG or MetaCyc, so a group may be only a fragment of its pathway.

1. ATP:L-aspartate 4-phosphotransferase (rxn00337_c), EC 2.7.2.4
   ATP + L-Aspartate <-> ADP + 4-Phospho-L-aspartate  (cytosol)
   Genes: 508451_._24_._peg_._1292 or 508451_._24_._peg_._479

2. L-Aspartate-4-semialdehyde:NADP+ oxidoreductase (phosphorylating) (rxn01643_c), EC 1.2.1.11
   NADPH + H+ + 4-Phospho-L-aspartate -> NADP + Phosphate + L-Aspartate4-semialdehyde  (cytosol)
   Genes: 508451_._24_._peg_._1285 or 508451_._24_._peg_._1285

3. ATP:(R)-glycerate 3-phosphotransferase (rxn01102_c), EC 2.7.1.31
   ATP + Glycerate <-> ADP + H+ + 3-Phosphoglycerate  (cytosol)
   Genes: 508451_._24_._peg_._482 or 508451_._24_._peg_._300

4. rxn12191 (rxn12191_c), EC 1.1.1.-, 1.1.1.1
   NADP + Choline <-> NADPH + H+ + Betaine aldehyde  (cytosol)
   Genes: 508451_._24_._peg_._1016 or 508451_._24_._peg_._1044 or 508451_._24_._peg_._1986

5. choline dehydrogenase (rxn10770_c), EC 1.1.1.1
   NAD + Choline <-> NADH + H+ + Betaine aldehyde  (cytosol)
   Genes: 508451_._24_._peg_._1016 or 508451_._24_._peg_._1044 or 508451_._24_._peg_._1986

6. S-Adenosyl-L-methionine:glycine N-methyltransferase (rxn00270_c), EC 2.1.1.156, 2.1.1.162, 2.1.1.20
   S-Adenosyl-homocysteine + H+ + Sarcosine -> S-Adenosyl-L-methionine + Glycine  (cytosol)

7. 5,10-Methylenetetrahydrofolate:glycine hydroxymethyltransferase (rxn00692_c), EC 2.1.2.1
   H2O + Glycine + 5-10-Methylenetetrahydrofolate <-> L-Serine + Tetrahydrofolate  (cytosol)
   Genes: 508451_._24_._peg_._1255